A KEGG organism pathway
Organism: Cedecea neteri M006 (Prokaryotes > Bacteria > Enterobacteria > Cedecea)
The steps and any description are KEGG's general ones. This genome's genes are matched to them by orthology.

Genes
  LH23_10980: flagellar hook-basal body protein FliE [K02408]
  LH23_19780: flagellar hook-basal body protein FliE [K02408]
  fliF (LH23_10985): flagellar MS-ring protein [K02409]
  LH23_19785: flagellar M-ring protein FliF [K02409]
  fliG (LH23_10990): flagellar motor switch protein G [K02410]
  fliG (LH23_19790): flagellar motor switch protein G [K02410]
  fliH (LH23_10995): flagellar assembly protein H [K02411]
  fliH (LH23_19795): flagellar assembly protein H [K02411]
  fliI (LH23_11000): ATP synthase [K02412; EC 7.4.2.8]
  fliI (LH23_19800): ATP synthase [K02412; EC 7.4.2.8]
  fliJ (LH23_19805): flagellar biosynthesis chaperone [K02413]
  LH23_19810: flagellar hook-length control protein [K02414]
  LH23_11160: flagellar biogenesis protein [K02415]
  fliL (LH23_19815): flagellar basal body-associated protein FliL [K02415]
  LH23_10970: flagellar motor switch protein FliM [K02416]
  fliM (LH23_19820): flagellar motor switch protein FliM [K02416]
  LH23_10965: flagellar motor switch protein FliN [K02417]
  fliN (LH23_19825): flagellar motor switch protein FliN [K02417]
  LH23_19830: flagellar biosynthesis protein FliO [K02418]
  LH23_10960: flagellar biosynthesis protein flip [K02419]
  fliP (LH23_19835): flagellar biosynthesis protein flip [K02419]
  LH23_10955: flagellar biosynthesis protein FliQ [K02420]
  fliQ (LH23_19840): flagellar biosynthesis protein FliQ [K02420]
  LH23_10950: flagellar biosynthesis protein FliR [K02421]
  fliR (LH23_19845): flagellar biosynthesis protein FliR [K02421]
  LH23_19425: flagellar protein flhE [K03516]
  LH23_10940: flagellar biosynthesis protein FlhA [K02400]
  LH23_19430: flagellar biosynthesis protein FlhA [K02400]
  LH23_10945: flagellar biosynthesis protein FlhB [K02401]
  flhB (LH23_19435): flagellar biosynthesis protein FlhB [K02401]
  flgA (LH23_13600): flagellar basal body P-ring biosynthesis protein FlgA [K02386]
  flgB (LH23_11050): flagellar basal body rod protein FlgB [K02387]
  LH23_13605: flagellar biosynthesis protein FlgB [K02387]
  LH23_11055: flagellar basal body rod protein FlgC [K02388]
  flgC (LH23_13610): flagellar basal body rod protein FlgC [K02388]
  flgD (LH23_11060): flagellar basal body rod modification protein [K02389]
  flgD (LH23_13615): flagellar basal body rod modification protein [K02389]
  flgE (LH23_11065): flagellar hook protein FlgE [K02390]
  flgE (LH23_13620): flagellar hook protein FlgE [K02390]
  LH23_11070: flagellar basal body rod protein FlgF [K02391]
  flgF (LH23_13625): flagellar basal body rod protein FlgF [K02391]
  flgG (LH23_11075): flagellar basal body rod protein FlgG [K02392]
  flgG (LH23_13630): flagellar basal body rod protein FlgG [K02392]
  flgH (LH23_11080): flagellar basal body L-ring protein [K02393]
  flgH (LH23_13635): flagellar basal body L-ring protein [K02393]
  LH23_11085: flagellar P-ring protein FlgI [K02394]
  flgI (LH23_13640): flagellar basal body P-ring biosynthesis protein FlgA [K02394]
  LH23_11090: peptidoglycan hydrolase [K02395]
  flgJ (LH23_13645): flagellar rod assembly protein FlgJ [K02395]
  LH23_11095: flagellar hook protein FlgK [K02396]
  flgK (LH23_13650): flagellar hook protein FlgK [K02396]
  LH23_11100: flagellar hook-associated protein [K02397]
  flgL (LH23_13655): flagellar hook protein FlgL [K02397]
  LH23_11130: flagellin [K02406]
  LH23_11135: flagellin [K02406]
  LH23_19725: flagellin [K02406]
  LH23_11140: flagellar hook-associated protein [K02407]
  LH23_19730: flagellar cap protein FliD [K02407]
  LH23_11145: flagellar biosynthesis protein FliS [K02422]
  fliS (LH23_19735): flagellar protein FliS [K02422]
  LH23_19740: flagellar biosynthesis protein FliT [K02423]
  LH23_11170: flagellar motor protein MotA [K02556]
  LH23_19510: flagellar motor protein MotA [K02556]
  LH23_11175: flagellar motor protein B [K02557]
  motB (LH23_19505): flagellar motor protein MotB [K02557]
  LH23_11040: flagellar biosynthesis anti-sigma factor FlgM [K02398]
  LH23_13595: Negative regulator of flagellin synthesis [K02398]
  LH23_11035: hypothetical protein [K02399]
  LH23_13590: flagellar biosynthesis protein FlgN [K02399]
  LH23_19685: cystine transporter subunit [K02424]
  LH23_19690: flagella biosynthesis protein FliZ [K02425]
  LH23_08280: RNA polymerase sigma factor RpoD [K03086]
  LH23_19520: transcriptional regulator [K02403]
  LH23_19515: transcriptional regulator [K02402]
  LH23_02970: RNA polymerase factor sigma-54 [K03092]
  LH23_11165: flagellar biosynthesis sigma factor [K02405]
  fliA (LH23_19695): flagellar biosynthesis sigma factor [K02405]

Name of this pathway: Flagellar assembly - Cedecea neteri M006
KEGG pathway cem02040
Class: Cellular Processes > Cell motility
